S-Adenosyl-L-Methionine Biosynthesis (SMP0428125)

Organism: Bacteroides sp. 3_1_19
Category: Metabolite Pathway / Metabolic
Propagated by homology from SMP0000857

Description
S-adenosyl-L-methionine biosynthesis(SAM) is synthesized in the cytosol of the cell from L-methionine and ATP. This reaction is catalyzed by methionine adenosyltransferase. L methione is taken up from the environment through a complex reaction coupled transport and then proceeds too synthesize the s adenosylmethionine through a adenosylmethionine synthase. S-adenosylmethionine then interacts with a hydrogen ion through an adenosylmethionine decarboxylase resulting in a carbon dioxide and a S-adenosyl 3-methioninamine. This compound interacts with a putrescine through a spermidine synthase resulting in a spermidine, a hydrogen ion and a S-methyl-5'-thioadenosine. The latter compound is degraded by interacting with a water molecule through a 5' methylthioadenosine nucleosidase resulting in an adenine and a S-methylthioribose which is then release into the environment